Pathway: Biosynthesis of unsaturated fatty acids - Cronobacter malonaticus CMCC45402
KEGG pathway csi01040
Organism: Cronobacter malonaticus CMCC45402 (Prokaryotes > Bacteria > Enterobacteria > Cronobacter)
The steps and any description are KEGG's general ones. This genome's genes are matched to them by orthology.
Class: Metabolism > Lipid metabolism

Reactions:
- Palmitoyl-CoA => Hexadecanoic acid. Palmitoyl-CoA + H2O <=> CoA + Hexadecanoic acid (R01274, EC 3.1.2.2, 3.1.2.20, 3.1.2.-). Catalysed by acyl-CoA thioesterase I: P262_04135; acyl-CoA thioesterase II: P262_04227; acyl-CoA thioesterase: P262_02546.
